BF_BR_Cellulose (itsamit/BovineGut): Galactose metabolism
Organism: an organism or community that the file does not name
27 reactions and 28 genes.
The model file names no subsystems; reactions are grouped by the subsystem or pathway that their identifiers have in BiGG, VMH, KEGG or MetaCyc, so a group may be only a fragment of its pathway.

1. ATP:D-tagatose-6-phosphate 1-phosphotransferase (rxn02314_c0br), EC 2.7.1.11, 2.7.1.144, 2.7.1.56
   D-Tagatose 6-phosphate + ATP <=> D-Tagatose 1,6-biphosphate + ADP + H+  (c0br)
   Genes: fig|6666666.1104739.peg.1828

2. UDPglucose 4-epimerase (rxn00214_c0br), EC 5.1.3.2
   UDP-glucose <=> UDP-galactose  (c0br)
   Genes: fig|6666666.1104739.peg.874

3. UDP-D-galactopyranose furanomutase (rxn00358_c0br), EC 5.4.99.9
   UDP-galactose <=> UDP-D-galacto-1,4-furanose  (c0br)
   Genes: fig|6666666.1104739.peg.1030

4. UTP alpha D galactose 1 phosphate uridylyltransferase (rxn00355_c0br), EC 2.7.7.10
   D-Galactose 1-phosphate + UTP <=> PPi + UDP-galactose  (c0br)
   Genes: fig|6666666.1104739.peg.1829

5. a-galactosidase (stachyose) (rxn02596_c0br), EC 3.2.1.22
   Stachyose + H2O => Galactose + Melitose  (c0br)
   Genes: fig|6666666.1104739.peg.1284

6. melibiose galactohydrolase (rxn00817_c0br), EC 3.2.1.22
   Melibiose + H2O <=> D-Glucose + Galactose  (c0br)
   Genes: fig|6666666.1104739.peg.1284

7. ATP:D-galactose 1-phosphotransferase (rxn00808_c0br), EC 2.7.1.6
   ATP + Galactose <=> ADP + H+ + D-Galactose 1-phosphate  (c0br)
   Genes: fig|6666666.1104739.peg.1828

8. Raffinose galactohydrolase (rxn00818_c0br), EC 3.2.1.22
   Melitose + H2O => Sucrose + Galactose  (c0br)
   Genes: fig|6666666.1104739.peg.1284

9. sucrose glucohydrolase (rxn00575_c0br), EC 3.2.1.10, 3.2.1.20, 3.2.1.48
   H2O + Sucrose => D-Glucose + D-Fructose  (c0br)
   Genes: fig|6666666.1104739.peg.1279

10. 2 dehydro 3 deoxy D galactonate 6 phosphate D glyceraldehyde 3 phosphate lyase pyruvate forming (rxn00783_c0br), EC 4.1.2.21, 4.1.2.55
   2-Dehydro-3-deoxy-D-galactonate 6-phosphate <=> Pyruvate + Glyceraldehyde3-phosphate  (c0br)
   Genes: fig|6666666.1104739.peg.863

11. rxn03838 (rxn03838_c0br), EC 3.2.1.22
   Manninotriose + H2O => Galactose + Melibiose  (c0br)
   Genes: fig|6666666.1104739.peg.1284

12. 3 O alpha D Galactosyl 1D myo inositol galactohydrolase (rxn00890_c0bf), EC 3.2.1.22
   Galactinol + H2O <=> L-Inositol + Galactose  (c0bf)
   Genes: fig|6666666.1032887.peg.1023

13. Epimelibiose galactohydrolase (rxn00977_c0bf), EC 3.2.1.22
   Epimelibiose + H2O <=> Galactose + D-Mannose  (c0bf)
   Genes: fig|6666666.1032887.peg.1023

14. melibiose galactohydrolase (rxn00817_c0bf), EC 3.2.1.22
   Melibiose + H2O <=> D-Glucose + Galactose  (c0bf)
   Genes: fig|6666666.1032887.peg.2971 or fig|6666666.1032887.peg.1999 or fig|6666666.1032887.peg.1991 or fig|6666666.1032887.peg.1533 or fig|6666666.1032887.peg.3028 or fig|6666666.1032887.peg.1023

15. Galactosylglycerol galactohydrolase (rxn00819_c0bf), EC 3.2.1.22
   Galactosylglycerol + H2O <=> Glycerol + Galactose  (c0bf)
   Genes: fig|6666666.1032887.peg.1023

16. ATP:D-galactose 1-phosphotransferase (rxn00808_c0bf), EC 2.7.1.6
   ATP + Galactose <=> ADP + H+ + D-Galactose 1-phosphate  (c0bf)
   Genes: fig|6666666.1032887.peg.824

17. UTP alpha D galactose 1 phosphate uridylyltransferase (rxn00355_c0bf), EC 2.7.7.10
   D-Galactose 1-phosphate + UTP <=> PPi + UDP-galactose  (c0bf)
   Genes: fig|6666666.1032887.peg.823

18. UDPglucose 4-epimerase (rxn00214_c0bf), EC 5.1.3.2
   UDP-glucose <=> UDP-galactose  (c0bf)
   Genes: fig|6666666.1032887.peg.1353 or fig|6666666.1032887.peg.3285 or fig|6666666.1032887.peg.2795 or fig|6666666.1032887.peg.1852 or fig|6666666.1032887.peg.1370

19. UDP-D-galactopyranose furanomutase (rxn00358_c0bf), EC 5.4.99.9
   UDP-galactose <=> UDP-D-galacto-1,4-furanose  (c0bf)
   Genes: fig|6666666.1032887.peg.2799

20. Melibiitol galactohydrolase (rxn02093_c0bf), EC 3.2.1.22
   Melibiitol + H2O <=> Sorbitol + Galactose  (c0bf)
   Genes: fig|6666666.1032887.peg.1023

21. D-Galactose 6-phosphate ketol-isomerase (rxn02318_c0bf), EC 5.3.1.26
   6-Phospho-D-galactose <=> D-Tagatose 6-phosphate  (c0bf)
   Genes: fig|6666666.1032887.peg.897

22. ATP:D-tagatose-6-phosphate 1-phosphotransferase (rxn02314_c0bf), EC 2.7.1.11, 2.7.1.144, 2.7.1.56
   D-Tagatose 6-phosphate + ATP <=> D-Tagatose 1,6-biphosphate + ADP + H+  (c0bf)
   Genes: (unknown gene and (fig|6666666.1032887.peg.599)) or fig|6666666.1032887.peg.3004 or fig|6666666.1032887.peg.1574 or fig|6666666.1032887.peg.3911 or fig|6666666.1032887.peg.824

23. Galactitol-1-phosphate:NAD oxidoreductase (rxn03856_c0bf), EC 1.1.1.-, 1.1.1.251
   NAD + Galactitol 1-phosphate <=> NADH + H+ + D-Tagatose 6-phosphate  (c0bf)
   Genes: fig|6666666.1032887.peg.1817 or fig|6666666.1032887.peg.1817

24. a-galactosidase (stachyose) (rxn02596_c0bf), EC 3.2.1.22
   Stachyose + H2O => Galactose + Melitose  (c0bf)
   Genes: fig|6666666.1032887.peg.1999 or fig|6666666.1032887.peg.2971 or fig|6666666.1032887.peg.3028 or fig|6666666.1032887.peg.1533 or fig|6666666.1032887.peg.1991 or fig|6666666.1032887.peg.1023

25. Raffinose galactohydrolase (rxn00818_c0bf), EC 3.2.1.22
   Melitose + H2O => Sucrose + Galactose  (c0bf)
   Genes: fig|6666666.1032887.peg.1533 or fig|6666666.1032887.peg.3028 or fig|6666666.1032887.peg.1991 or fig|6666666.1032887.peg.1999 or fig|6666666.1032887.peg.2971 or fig|6666666.1032887.peg.1023

26. sucrose glucohydrolase (rxn00575_c0bf), EC 3.2.1.10, 3.2.1.20, 3.2.1.48
   H2O + Sucrose => D-Glucose + D-Fructose  (c0bf)
   Genes: fig|6666666.1032887.peg.2887

27. rxn03838 (rxn03838_c0bf), EC 3.2.1.22
   Manninotriose + H2O => Galactose + Melibiose  (c0bf)
   Genes: fig|6666666.1032887.peg.1533 or fig|6666666.1032887.peg.3028 or fig|6666666.1032887.peg.1991 or fig|6666666.1032887.peg.1999 or fig|6666666.1032887.peg.2971 or fig|6666666.1032887.peg.1023